Taurine and hypotaurine metabolism in Gardnerella vaginalis
Subsystem of 2702.157 (emmamglass/bacterialvaginosis_interactions), a genome-scale metabolic model of Gardnerella vaginalis. It holds 3 reactions and 2 genes.
The model file names no subsystems; reactions are grouped by the subsystem or pathway that their identifiers have in BiGG, VMH, KEGG or MetaCyc, so a group may be only a fragment of its pathway.
The model names genes by KEGG entries, such as gva:HMPREF0424_0624. These are probably homologs, not this organism's own genes.

reaction | equation | compartment | EC | gene rule | PMID
rxn34298_c: Acetyl-Coa:Phosphate Acetyltransferase | Phosphate + Acetyl-CoA ⇌ CoA + Acetylphosphate | cytosol | 2.3.1.8 | gva:HMPREF0424_0624 | -
rxn34299_c: Acetate Kinase (Ec:2.7.2.1) | ATP + Acetate ⇌ ADP + Acetylphosphate | cytosol | 2.7.2.1, 2.7.2.15 | gva:HMPREF0424_0623 | -
rxn01785_c: Cysteamine:oxygen oxidoreductase | Cysteamine + O2 ⇌ H+ + Hypotaurine | cytosol | 1.13.11.19 | - | -